Benzoxazinoid biosynthesis in Caulobacter crescentus (strain ATCC 19089 / CB15)
Subsystem of Path2Models BMID000000141342, a genome-scale metabolic model of Caulobacter crescentus (strain ATCC 19089 / CB15). It holds 1 reaction and 2 genes.
The model assigns no subsystems; reactions are grouped by the KEGG pathway of their KEGG reaction, so a group may be only a fragment of its pathway. Arrows are two-way because the pipeline did not curate directions.

1. (1S,2R)-1-C-(indol-3-yl)glycerol 3-phosphate D-glyceraldehyde-3-phosphate-lyase, EC 4.1.2.8, 4.2.1.20
   indole + D-glyceraldehyde 3-phosphate ⇌ (1S,2R)-1-C-(indol-3-yl)glycerol 3-phosphate(2-)  (intracellular)
   Genes: CC_3543 or MetaCyc_CC3543_MONOMER
   KEGG R02340

Genes: CC_3543, MetaCyc_CC3543_MONOMER